One subsystem of gel_base_model (margu2/iGEL604-GEM), a genome-scale metabolic model of an organism or community that the file does not name: 4 reactions and 2 genes.

1. (R)-ipsdienol:NAD+ oxidoreductase, EC 1.1.1.386
   NAD+ + (R)-Ipsdienol <-> NADH + H+ + Ipsdienone  (system)
   Genes: IB49_15245
   Note: Included by getKEGGModelForOrganism (using HMMs)

2. (R)-ipsdienol:NADP+ oxidoreductase, EC 1.1.1.386
   NADP+ + (R)-Ipsdienol <-> NADPH + H+ + Ipsdienone  (system)
   Genes: IB49_15245
   Note: Included by getKEGGModelForOrganism (using HMMs)

3. 8-oxogeranial:NAD(P)+ oxidoreductase (cyclizing, cis-trans-nepetalactol forming), EC 1.3.1.99
   NADH + H+ + (6E)-8-Oxogeranial <-> NAD+ + cis-trans-Nepetalactol  (system)
   Genes: IB49_09520
   Note: Included by getKEGGModelForOrganism (using HMMs)

4. 8-oxogeranial:NAD(P)+ oxidoreductase (cyclizing, cis-trans-nepetalactol forming), EC 1.3.1.99
   NADPH + H+ + (6E)-8-Oxogeranial <-> NADP+ + cis-trans-Nepetalactol  (system)
   Genes: IB49_09520
   Note: Included by getKEGGModelForOrganism (using HMMs)

Subsystem: Monoterpenoid biosynthesis